Carbon fixation in photosynthetic organisms in Helicobacter pylori (strain F30)
Subsystem of Path2Models BMID000000142152, a genome-scale metabolic model of Helicobacter pylori (strain F30). It holds 13 reactions and 11 genes.
The model assigns no subsystems; reactions are grouped by the KEGG pathway of their KEGG reaction, so a group may be only a fragment of its pathway. Arrows are two-way because the pipeline did not curate directions.

1. D-fructose-1,6-bisphosphate D-glyceraldehyde-3-phosphate-lyase (glycerone-phosphate-forming) (MNXR2184_i), EC 4.1.2.13
   D-fructofuranose 1,6-bisphosphate(4-) ⇌ D-glyceraldehyde 3-phosphate + glycerone phosphate  (intracellular)
   Genes: HPF30_1120
   KEGG R01068, R01070

2. D-glyceraldehyde-3-phosphate:NAD+ oxidoreductase (phosphorylating) (MNXR2549_i), EC 1.2.1.12, 1.2.1.13, 1.2.1.59
   H(+) + NADH(2-) + 3-phosphonato-D-glyceroyl phosphate(4-) ⇌ D-glyceraldehyde 3-phosphate + NAD(+) + phosphate  (intracellular)
   Genes: HPF30_0054 or HPF30_0420
   KEGG R01061

3. D-glyceraldehyde-3-phosphate aldose-ketose-isomerase (MNXR5115_i), EC 5.3.1.1
   glycerone phosphate ⇌ D-glyceraldehyde 3-phosphate  (intracellular)
   Genes: HPF30_1100
   KEGG R01015

4. Sedoheptulose-7-phosphate:D-glyceraldehyde-3-phosphate glycolaldehyde transferase (MNXR56324_i), EC 2.2.1.1
   sedoheptulose 7-phosphate(2-) + D-glyceraldehyde 3-phosphate ⇌ D-xylulose 5-phosphate(2-) + D-ribose 5-phosphate  (intracellular)
   Genes: HPF30_0937
   KEGG R01641

5. D-ribose-5-phosphate aldose-ketose-isomerase (MNXR55894_i), EC 5.3.1.20, 5.3.1.6
   D-ribulose 5-phosphate(2-) ⇌ D-ribose 5-phosphate  (intracellular)
   Genes: HPF30_0753
   KEGG R01056

6. D-Ribulose-5-phosphate 3-epimerase (MNXR4653_i), EC 5.1.3.1
   D-xylulose 5-phosphate(2-) ⇌ D-ribulose 5-phosphate(2-)  (intracellular)
   Genes: HPF30_1421
   KEGG R01529

7. D-Fructose 6-phosphate:D-glyceraldehyde-3-phosphate glycolaldehyde transferase (MNXR35646_i), EC 2.2.1.1
   D-xylulose 5-phosphate(2-) + D-erythrose 4-phosphate(2-) ⇌ D-glyceraldehyde 3-phosphate + beta-D-fructofuranose 6-phosphate(2-)  (intracellular)
   Genes: HPF30_0937
   KEGG R01067, R01830

8. D-glyceraldehyde-3-phosphate:NADP+ oxidoreductase (phosphorylating) (MNXR2550_i), EC 1.2.1.13, 1.2.1.59
   H(+) + 3-phosphonato-D-glyceroyl phosphate(4-) + NADPH ⇌ NADP(+) + D-glyceraldehyde 3-phosphate + phosphate  (intracellular)
   Genes: HPF30_0054 or HPF30_0420
   KEGG R01063

9. D-Fructose-1,6-bisphosphate 1-phosphohydrolase (MNXR39683_i), EC 3.1.3.11
   H2O + D-fructofuranose 1,6-bisphosphate(4-) ⇌ beta-D-fructofuranose 6-phosphate(2-) + phosphate  (intracellular)
   Genes: HPF30_1422
   KEGG R00762, R04780

10. Sedoheptulose 1,7-bisphosphate D-glyceraldehyde-3-phosphate-lyase (MNXR2186_i), EC 4.1.2.-, 4.1.2.13
   D-erythrose 4-phosphate(2-) + glycerone phosphate ⇌ sedoheptulose 1,7-bisphosphate(4-)  (intracellular)
   Genes: HPF30_1120
   KEGG R01829

11. ATP:3-phospho-D-glycerate 1-phosphotransferase (MNXR4189_i), EC 2.7.2.3
   3-phosphonato-D-glyceroyl phosphate(4-) + ADP ⇌ 3-phospho-D-glycerate + ATP  (intracellular)
   Genes: HPF30_0055
   KEGG R01512

12. L-Aspartate:2-oxoglutarate aminotransferase (MNXR32641_i), EC 2.6.1.1
   oxaloacetate + L-glutamate ⇌ 2-oxoglutarate + L-aspartate(1-)  (intracellular)
   Genes: HPF30_0659
   KEGG R00355

13. L-Alanine:2-oxoglutarate aminotransferase (MNXR32635_i), EC 2.6.1.2
   pyruvate + L-glutamate ⇌ 2-oxoglutarate + L-alanine zwitterion  (intracellular)
   Genes: HPF30_1412 or HPF30_0659
   KEGG R00258